Cardiolipin synthase (CRLS1, UniProt Q9UJA2) (part 29 of 108)

Organism: Homo sapiens

Reactions catalysed:
PG(a-13:0/a-21:0) + CDP-DG(18:2(9Z,11Z)/a-15:0) => CL(a-13:0/a-21:0/18:2(9Z,11Z)/a-15:0) + Cytidine monophosphate
PG(a-13:0/a-21:0) + CDP-DG(18:2(9Z,11Z)/a-17:0) => CL(a-13:0/a-21:0/18:2(9Z,11Z)/a-17:0) + Cytidine monophosphate
PG(a-13:0/a-21:0) + CDP-DG(18:2(9Z,11Z)/a-21:0) => CL(a-13:0/a-21:0/18:2(9Z,11Z)/a-21:0) + Cytidine monophosphate
PG(a-13:0/a-21:0) + CDP-DG(18:2(9Z,11Z)/a-25:0) => CL(a-13:0/a-21:0/18:2(9Z,11Z)/a-25:0) + Cytidine monophosphate
PG(a-13:0/a-21:0) + CDP-DG(18:2(9Z,11Z)/i-12:0) => CL(a-13:0/a-21:0/18:2(9Z,11Z)/i-12:0) + Cytidine monophosphate
PG(a-13:0/a-21:0) + CDP-DG(18:2(9Z,11Z)/i-13:0) => CL(a-13:0/a-21:0/18:2(9Z,11Z)/i-13:0) + Cytidine monophosphate
PG(a-13:0/a-21:0) + CDP-DG(18:2(9Z,11Z)/i-14:0) => CL(a-13:0/a-21:0/18:2(9Z,11Z)/i-14:0) + Cytidine monophosphate
PG(a-13:0/a-21:0) + CDP-DG(18:2(9Z,11Z)/i-15:0) => CL(a-13:0/a-21:0/18:2(9Z,11Z)/i-15:0) + Cytidine monophosphate
PG(a-13:0/a-21:0) + CDP-DG(18:2(9Z,11Z)/i-16:0) => CL(a-13:0/a-21:0/18:2(9Z,11Z)/i-16:0) + Cytidine monophosphate
PG(a-13:0/a-21:0) + CDP-DG(18:2(9Z,11Z)/i-17:0) => CL(a-13:0/a-21:0/18:2(9Z,11Z)/i-17:0) + Cytidine monophosphate
PG(a-13:0/a-21:0) + CDP-DG(18:2(9Z,11Z)/i-18:0) => CL(a-13:0/a-21:0/18:2(9Z,11Z)/i-18:0) + Cytidine monophosphate
PG(a-13:0/a-21:0) + CDP-DG(18:2(9Z,11Z)/i-19:0) => CL(a-13:0/a-21:0/18:2(9Z,11Z)/i-19:0) + Cytidine monophosphate
PG(a-13:0/a-21:0) + CDP-DG(18:2(9Z,11Z)/i-20:0) => CL(a-13:0/a-21:0/18:2(9Z,11Z)/i-20:0) + Cytidine monophosphate
PG(a-13:0/a-21:0) + CDP-DG(18:2(9Z,11Z)/i-21:0) => CL(a-13:0/a-21:0/18:2(9Z,11Z)/i-21:0) + Cytidine monophosphate
PG(a-13:0/a-21:0) + CDP-DG(18:2(9Z,11Z)/i-22:0) => CL(a-13:0/a-21:0/18:2(9Z,11Z)/i-22:0) + Cytidine monophosphate
PG(a-13:0/a-21:0) + CDP-DG(18:2(9Z,11Z)/i-24:0) => CL(a-13:0/a-21:0/18:2(9Z,11Z)/i-24:0) + Cytidine monophosphate
PG(a-13:0/a-21:0) + CDP-DG(a-13:0/18:2(9Z,11Z)) => CL(a-13:0/a-21:0/a-13:0/18:2(9Z,11Z)) + Cytidine monophosphate
PG(a-13:0/a-21:0) + CDP-DG(a-13:0/a-13:0) => CL(a-13:0/a-21:0/a-13:0/a-13:0) + Cytidine monophosphate
PG(a-13:0/a-21:0) + CDP-DG(a-13:0/a-15:0) => CL(a-13:0/a-21:0/a-13:0/a-15:0) + Cytidine monophosphate
PG(a-13:0/a-21:0) + CDP-DG(a-13:0/a-17:0) => CL(a-13:0/a-21:0/a-13:0/a-17:0) + Cytidine monophosphate
PG(a-13:0/a-21:0) + CDP-DG(a-13:0/a-21:0) => CL(a-13:0/a-21:0/a-13:0/a-21:0) + Cytidine monophosphate
PG(a-13:0/a-21:0) + CDP-DG(a-13:0/a-25:0) => CL(a-13:0/a-21:0/a-13:0/a-25:0) + Cytidine monophosphate
PG(a-13:0/a-21:0) + CDP-DG(a-13:0/i-12:0) => CL(a-13:0/a-21:0/a-13:0/i-12:0) + Cytidine monophosphate
PG(a-13:0/a-21:0) + CDP-DG(a-13:0/i-13:0) => CL(a-13:0/a-21:0/a-13:0/i-13:0) + Cytidine monophosphate
PG(a-13:0/a-21:0) + CDP-DG(a-13:0/i-14:0) => CL(a-13:0/a-21:0/a-13:0/i-14:0) + Cytidine monophosphate
PG(a-13:0/a-21:0) + CDP-DG(a-13:0/i-15:0) => CL(a-13:0/a-21:0/a-13:0/i-15:0) + Cytidine monophosphate
PG(a-13:0/a-21:0) + CDP-DG(a-13:0/i-16:0) => CL(a-13:0/a-21:0/a-13:0/i-16:0) + Cytidine monophosphate
PG(a-13:0/a-21:0) + CDP-DG(a-13:0/i-17:0) => CL(a-13:0/a-21:0/a-13:0/i-17:0) + Cytidine monophosphate
PG(a-13:0/a-21:0) + CDP-DG(a-13:0/i-18:0) => CL(a-13:0/a-21:0/a-13:0/i-18:0) + Cytidine monophosphate
PG(a-13:0/a-21:0) + CDP-DG(a-13:0/i-19:0) => CL(a-13:0/a-21:0/a-13:0/i-19:0) + Cytidine monophosphate
PG(a-13:0/a-21:0) + CDP-DG(a-13:0/i-20:0) => CL(a-13:0/a-21:0/a-13:0/i-20:0) + Cytidine monophosphate
PG(a-13:0/a-21:0) + CDP-DG(a-13:0/i-21:0) => CL(a-13:0/a-21:0/a-13:0/i-21:0) + Cytidine monophosphate
PG(a-13:0/a-21:0) + CDP-DG(a-13:0/i-22:0) => CL(a-13:0/a-21:0/a-13:0/i-22:0) + Cytidine monophosphate
PG(a-13:0/a-21:0) + CDP-DG(a-13:0/i-24:0) => CL(a-13:0/a-21:0/a-13:0/i-24:0) + Cytidine monophosphate
PG(a-13:0/a-21:0) + CDP-DG(a-15:0/18:2(9Z,11Z)) => CL(a-13:0/a-21:0/a-15:0/18:2(9Z,11Z)) + Cytidine monophosphate
PG(a-13:0/a-21:0) + CDP-DG(a-15:0/a-13:0) => CL(a-13:0/a-21:0/a-15:0/a-13:0) + Cytidine monophosphate
PG(a-13:0/a-21:0) + CDP-DG(a-15:0/a-15:0) => CL(a-13:0/a-21:0/a-15:0/a-15:0) + Cytidine monophosphate
PG(a-13:0/a-21:0) + CDP-DG(a-15:0/a-17:0) => CL(a-13:0/a-21:0/a-15:0/a-17:0) + Cytidine monophosphate
PG(a-13:0/a-21:0) + CDP-DG(a-15:0/a-21:0) => CL(a-13:0/a-21:0/a-15:0/a-21:0) + Cytidine monophosphate
PG(a-13:0/a-21:0) + CDP-DG(a-15:0/a-25:0) => CL(a-13:0/a-21:0/a-15:0/a-25:0) + Cytidine monophosphate
PG(a-13:0/a-21:0) + CDP-DG(a-15:0/i-12:0) => CL(a-13:0/a-21:0/a-15:0/i-12:0) + Cytidine monophosphate
PG(a-13:0/a-21:0) + CDP-DG(a-15:0/i-13:0) => CL(a-13:0/a-21:0/a-15:0/i-13:0) + Cytidine monophosphate
PG(a-13:0/a-21:0) + CDP-DG(a-15:0/i-14:0) => CL(a-13:0/a-21:0/a-15:0/i-14:0) + Cytidine monophosphate
PG(a-13:0/a-21:0) + CDP-DG(a-15:0/i-15:0) => CL(a-13:0/a-21:0/a-15:0/i-15:0) + Cytidine monophosphate
PG(a-13:0/a-21:0) + CDP-DG(a-15:0/i-16:0) => CL(a-13:0/a-21:0/a-15:0/i-16:0) + Cytidine monophosphate
PG(a-13:0/a-21:0) + CDP-DG(a-15:0/i-17:0) => CL(a-13:0/a-21:0/a-15:0/i-17:0) + Cytidine monophosphate
PG(a-13:0/a-21:0) + CDP-DG(a-15:0/i-18:0) => CL(a-13:0/a-21:0/a-15:0/i-18:0) + Cytidine monophosphate
PG(a-13:0/a-21:0) + CDP-DG(a-15:0/i-19:0) => CL(a-13:0/a-21:0/a-15:0/i-19:0) + Cytidine monophosphate
PG(a-13:0/a-21:0) + CDP-DG(a-15:0/i-20:0) => CL(a-13:0/a-21:0/a-15:0/i-20:0) + Cytidine monophosphate
PG(a-13:0/a-21:0) + CDP-DG(a-15:0/i-21:0) => CL(a-13:0/a-21:0/a-15:0/i-21:0) + Cytidine monophosphate
PG(a-13:0/a-21:0) + CDP-DG(a-15:0/i-22:0) => CL(a-13:0/a-21:0/a-15:0/i-22:0) + Cytidine monophosphate
PG(a-13:0/a-21:0) + CDP-DG(a-15:0/i-24:0) => CL(a-13:0/a-21:0/a-15:0/i-24:0) + Cytidine monophosphate
PG(a-13:0/a-21:0) + CDP-DG(a-17:0/18:2(9Z,11Z)) => CL(a-13:0/a-21:0/a-17:0/18:2(9Z,11Z)) + Cytidine monophosphate
PG(a-13:0/a-21:0) + CDP-DG(a-17:0/a-13:0) => CL(a-13:0/a-21:0/a-17:0/a-13:0) + Cytidine monophosphate
PG(a-13:0/a-21:0) + CDP-DG(a-17:0/a-15:0) => CL(a-13:0/a-21:0/a-17:0/a-15:0) + Cytidine monophosphate
PG(a-13:0/a-21:0) + CDP-DG(a-17:0/a-17:0) => CL(a-13:0/a-21:0/a-17:0/a-17:0) + Cytidine monophosphate
PG(a-13:0/a-21:0) + CDP-DG(a-17:0/a-21:0) => CL(a-13:0/a-21:0/a-17:0/a-21:0) + Cytidine monophosphate
PG(a-13:0/a-21:0) + CDP-DG(a-17:0/a-25:0) => CL(a-13:0/a-21:0/a-17:0/a-25:0) + Cytidine monophosphate
PG(a-13:0/a-21:0) + CDP-DG(a-17:0/i-12:0) => CL(a-13:0/a-21:0/a-17:0/i-12:0) + Cytidine monophosphate
PG(a-13:0/a-21:0) + CDP-DG(a-17:0/i-13:0) => CL(a-13:0/a-21:0/a-17:0/i-13:0) + Cytidine monophosphate
PG(a-13:0/a-21:0) + CDP-DG(a-17:0/i-14:0) => CL(a-13:0/a-21:0/a-17:0/i-14:0) + Cytidine monophosphate
PG(a-13:0/a-21:0) + CDP-DG(a-17:0/i-15:0) => CL(a-13:0/a-21:0/a-17:0/i-15:0) + Cytidine monophosphate
PG(a-13:0/a-21:0) + CDP-DG(a-17:0/i-16:0) => CL(a-13:0/a-21:0/a-17:0/i-16:0) + Cytidine monophosphate
PG(a-13:0/a-21:0) + CDP-DG(a-17:0/i-17:0) => CL(a-13:0/a-21:0/a-17:0/i-17:0) + Cytidine monophosphate
PG(a-13:0/a-21:0) + CDP-DG(a-17:0/i-18:0) => CL(a-13:0/a-21:0/a-17:0/i-18:0) + Cytidine monophosphate
PG(a-13:0/a-21:0) + CDP-DG(a-17:0/i-19:0) => CL(a-13:0/a-21:0/a-17:0/i-19:0) + Cytidine monophosphate
PG(a-13:0/a-21:0) + CDP-DG(a-17:0/i-20:0) => CL(a-13:0/a-21:0/a-17:0/i-20:0) + Cytidine monophosphate
PG(a-13:0/a-21:0) + CDP-DG(a-17:0/i-21:0) => CL(a-13:0/a-21:0/a-17:0/i-21:0) + Cytidine monophosphate
PG(a-13:0/a-21:0) + CDP-DG(a-17:0/i-22:0) => CL(a-13:0/a-21:0/a-17:0/i-22:0) + Cytidine monophosphate
PG(a-13:0/a-21:0) + CDP-DG(a-17:0/i-24:0) => CL(a-13:0/a-21:0/a-17:0/i-24:0) + Cytidine monophosphate
PG(a-13:0/a-21:0) + CDP-DG(a-21:0/18:2(9Z,11Z)) => CL(a-13:0/a-21:0/a-21:0/18:2(9Z,11Z)) + Cytidine monophosphate
PG(a-13:0/a-21:0) + CDP-DG(a-21:0/a-13:0) => CL(a-13:0/a-21:0/a-21:0/a-13:0) + Cytidine monophosphate
PG(a-13:0/a-21:0) + CDP-DG(a-21:0/a-15:0) => CL(a-13:0/a-21:0/a-21:0/a-15:0) + Cytidine monophosphate
PG(a-13:0/a-21:0) + CDP-DG(a-21:0/a-17:0) => CL(a-13:0/a-21:0/a-21:0/a-17:0) + Cytidine monophosphate
PG(a-13:0/a-21:0) + CDP-DG(a-21:0/a-21:0) => CL(a-13:0/a-21:0/a-21:0/a-21:0) + Cytidine monophosphate
PG(a-13:0/a-21:0) + CDP-DG(a-21:0/a-25:0) => CL(a-13:0/a-21:0/a-21:0/a-25:0) + Cytidine monophosphate
PG(a-13:0/a-21:0) + CDP-DG(a-21:0/i-12:0) => CL(a-13:0/a-21:0/a-21:0/i-12:0) + Cytidine monophosphate
PG(a-13:0/a-21:0) + CDP-DG(a-21:0/i-13:0) => CL(a-13:0/a-21:0/a-21:0/i-13:0) + Cytidine monophosphate
PG(a-13:0/a-21:0) + CDP-DG(a-21:0/i-14:0) => CL(a-13:0/a-21:0/a-21:0/i-14:0) + Cytidine monophosphate
PG(a-13:0/a-21:0) + CDP-DG(a-21:0/i-15:0) => CL(a-13:0/a-21:0/a-21:0/i-15:0) + Cytidine monophosphate
PG(a-13:0/a-21:0) + CDP-DG(a-21:0/i-16:0) => CL(a-13:0/a-21:0/a-21:0/i-16:0) + Cytidine monophosphate
PG(a-13:0/a-21:0) + CDP-DG(a-21:0/i-17:0) => CL(a-13:0/a-21:0/a-21:0/i-17:0) + Cytidine monophosphate
PG(a-13:0/a-21:0) + CDP-DG(a-21:0/i-18:0) => CL(a-13:0/a-21:0/a-21:0/i-18:0) + Cytidine monophosphate
PG(a-13:0/a-21:0) + CDP-DG(a-21:0/i-19:0) => CL(a-13:0/a-21:0/a-21:0/i-19:0) + Cytidine monophosphate
PG(a-13:0/a-21:0) + CDP-DG(a-21:0/i-20:0) => CL(a-13:0/a-21:0/a-21:0/i-20:0) + Cytidine monophosphate
PG(a-13:0/a-21:0) + CDP-DG(a-21:0/i-21:0) => CL(a-13:0/a-21:0/a-21:0/i-21:0) + Cytidine monophosphate
PG(a-13:0/a-21:0) + CDP-DG(a-21:0/i-22:0) => CL(a-13:0/a-21:0/a-21:0/i-22:0) + Cytidine monophosphate
PG(a-13:0/a-21:0) + CDP-DG(a-21:0/i-24:0) => CL(a-13:0/a-21:0/a-21:0/i-24:0) + Cytidine monophosphate
PG(a-13:0/a-21:0) + CDP-DG(a-25:0/18:2(9Z,11Z)) => CL(a-13:0/a-21:0/a-25:0/18:2(9Z,11Z)) + Cytidine monophosphate
PG(a-13:0/a-21:0) + CDP-DG(a-25:0/a-13:0) => CL(a-13:0/a-21:0/a-25:0/a-13:0) + Cytidine monophosphate
PG(a-13:0/a-21:0) + CDP-DG(a-25:0/a-15:0) => CL(a-13:0/a-21:0/a-25:0/a-15:0) + Cytidine monophosphate
PG(a-13:0/a-21:0) + CDP-DG(a-25:0/a-17:0) => CL(a-13:0/a-21:0/a-25:0/a-17:0) + Cytidine monophosphate
PG(a-13:0/a-21:0) + CDP-DG(a-25:0/a-21:0) => CL(a-13:0/a-21:0/a-25:0/a-21:0) + Cytidine monophosphate
PG(a-13:0/a-21:0) + CDP-DG(a-25:0/a-25:0) => CL(a-13:0/a-21:0/a-25:0/a-25:0) + Cytidine monophosphate
PG(a-13:0/a-21:0) + CDP-DG(a-25:0/i-12:0) => CL(a-13:0/a-21:0/a-25:0/i-12:0) + Cytidine monophosphate
PG(a-13:0/a-21:0) + CDP-DG(a-25:0/i-13:0) => CL(a-13:0/a-21:0/a-25:0/i-13:0) + Cytidine monophosphate
PG(a-13:0/a-21:0) + CDP-DG(a-25:0/i-14:0) => CL(a-13:0/a-21:0/a-25:0/i-14:0) + Cytidine monophosphate
PG(a-13:0/a-21:0) + CDP-DG(a-25:0/i-15:0) => CL(a-13:0/a-21:0/a-25:0/i-15:0) + Cytidine monophosphate
PG(a-13:0/a-21:0) + CDP-DG(a-25:0/i-16:0) => CL(a-13:0/a-21:0/a-25:0/i-16:0) + Cytidine monophosphate
PG(a-13:0/a-21:0) + CDP-DG(a-25:0/i-17:0) => CL(a-13:0/a-21:0/a-25:0/i-17:0) + Cytidine monophosphate
PG(a-13:0/a-21:0) + CDP-DG(a-25:0/i-18:0) => CL(a-13:0/a-21:0/a-25:0/i-18:0) + Cytidine monophosphate
PG(a-13:0/a-21:0) + CDP-DG(a-25:0/i-19:0) => CL(a-13:0/a-21:0/a-25:0/i-19:0) + Cytidine monophosphate
PG(a-13:0/a-21:0) + CDP-DG(a-25:0/i-20:0) => CL(a-13:0/a-21:0/a-25:0/i-20:0) + Cytidine monophosphate
PG(a-13:0/a-21:0) + CDP-DG(a-25:0/i-21:0) => CL(a-13:0/a-21:0/a-25:0/i-21:0) + Cytidine monophosphate
PG(a-13:0/a-21:0) + CDP-DG(a-25:0/i-22:0) => CL(a-13:0/a-21:0/a-25:0/i-22:0) + Cytidine monophosphate
PG(a-13:0/a-21:0) + CDP-DG(a-25:0/i-24:0) => CL(a-13:0/a-21:0/a-25:0/i-24:0) + Cytidine monophosphate
PG(a-13:0/a-21:0) + CDP-DG(i-12:0/18:2(9Z,11Z)) => CL(a-13:0/a-21:0/i-12:0/18:2(9Z,11Z)) + Cytidine monophosphate
PG(a-13:0/a-21:0) + CDP-DG(i-12:0/a-13:0) => CL(a-13:0/a-21:0/i-12:0/a-13:0) + Cytidine monophosphate
PG(a-13:0/a-21:0) + CDP-DG(i-12:0/a-15:0) => CL(a-13:0/a-21:0/i-12:0/a-15:0) + Cytidine monophosphate
PG(a-13:0/a-21:0) + CDP-DG(i-12:0/a-17:0) => CL(a-13:0/a-21:0/i-12:0/a-17:0) + Cytidine monophosphate
PG(a-13:0/a-21:0) + CDP-DG(i-12:0/a-21:0) => CL(a-13:0/a-21:0/i-12:0/a-21:0) + Cytidine monophosphate
PG(a-13:0/a-21:0) + CDP-DG(i-12:0/a-25:0) => CL(a-13:0/a-21:0/i-12:0/a-25:0) + Cytidine monophosphate
PG(a-13:0/a-21:0) + CDP-DG(i-12:0/i-12:0) => CL(a-13:0/a-21:0/i-12:0/i-12:0) + Cytidine monophosphate
PG(a-13:0/a-21:0) + CDP-DG(i-12:0/i-13:0) => CL(a-13:0/a-21:0/i-12:0/i-13:0) + Cytidine monophosphate
PG(a-13:0/a-21:0) + CDP-DG(i-12:0/i-14:0) => CL(a-13:0/a-21:0/i-12:0/i-14:0) + Cytidine monophosphate
PG(a-13:0/a-21:0) + CDP-DG(i-12:0/i-15:0) => CL(a-13:0/a-21:0/i-12:0/i-15:0) + Cytidine monophosphate
PG(a-13:0/a-21:0) + CDP-DG(i-12:0/i-16:0) => CL(a-13:0/a-21:0/i-12:0/i-16:0) + Cytidine monophosphate
PG(a-13:0/a-21:0) + CDP-DG(i-12:0/i-17:0) => CL(a-13:0/a-21:0/i-12:0/i-17:0) + Cytidine monophosphate
PG(a-13:0/a-21:0) + CDP-DG(i-12:0/i-18:0) => CL(a-13:0/a-21:0/i-12:0/i-18:0) + Cytidine monophosphate
PG(a-13:0/a-21:0) + CDP-DG(i-12:0/i-19:0) => CL(a-13:0/a-21:0/i-12:0/i-19:0) + Cytidine monophosphate
PG(a-13:0/a-21:0) + CDP-DG(i-12:0/i-20:0) => CL(a-13:0/a-21:0/i-12:0/i-20:0) + Cytidine monophosphate
PG(a-13:0/a-21:0) + CDP-DG(i-12:0/i-21:0) => CL(a-13:0/a-21:0/i-12:0/i-21:0) + Cytidine monophosphate
PG(a-13:0/a-21:0) + CDP-DG(i-12:0/i-22:0) => CL(a-13:0/a-21:0/i-12:0/i-22:0) + Cytidine monophosphate
PG(a-13:0/a-21:0) + CDP-DG(i-12:0/i-24:0) => CL(a-13:0/a-21:0/i-12:0/i-24:0) + Cytidine monophosphate
PG(a-13:0/a-21:0) + CDP-DG(i-13:0/18:2(9Z,11Z)) => CL(a-13:0/a-21:0/i-13:0/18:2(9Z,11Z)) + Cytidine monophosphate
PG(a-13:0/a-21:0) + CDP-DG(i-13:0/a-13:0) => CL(a-13:0/a-21:0/i-13:0/a-13:0) + Cytidine monophosphate
PG(a-13:0/a-21:0) + CDP-DG(i-13:0/a-15:0) => CL(a-13:0/a-21:0/i-13:0/a-15:0) + Cytidine monophosphate
PG(a-13:0/a-21:0) + CDP-DG(i-13:0/a-17:0) => CL(a-13:0/a-21:0/i-13:0/a-17:0) + Cytidine monophosphate
PG(a-13:0/a-21:0) + CDP-DG(i-13:0/a-21:0) => CL(a-13:0/a-21:0/i-13:0/a-21:0) + Cytidine monophosphate
PG(a-13:0/a-21:0) + CDP-DG(i-13:0/a-25:0) => CL(a-13:0/a-21:0/i-13:0/a-25:0) + Cytidine monophosphate
PG(a-13:0/a-21:0) + CDP-DG(i-13:0/i-12:0) => CL(a-13:0/a-21:0/i-13:0/i-12:0) + Cytidine monophosphate
PG(a-13:0/a-21:0) + CDP-DG(i-13:0/i-13:0) => CL(a-13:0/a-21:0/i-13:0/i-13:0) + Cytidine monophosphate
PG(a-13:0/a-21:0) + CDP-DG(i-13:0/i-14:0) => CL(a-13:0/a-21:0/i-13:0/i-14:0) + Cytidine monophosphate
PG(a-13:0/a-21:0) + CDP-DG(i-13:0/i-15:0) => CL(a-13:0/a-21:0/i-13:0/i-15:0) + Cytidine monophosphate
PG(a-13:0/a-21:0) + CDP-DG(i-13:0/i-16:0) => CL(a-13:0/a-21:0/i-13:0/i-16:0) + Cytidine monophosphate
PG(a-13:0/a-21:0) + CDP-DG(i-13:0/i-17:0) => CL(a-13:0/a-21:0/i-13:0/i-17:0) + Cytidine monophosphate
PG(a-13:0/a-21:0) + CDP-DG(i-13:0/i-18:0) => CL(a-13:0/a-21:0/i-13:0/i-18:0) + Cytidine monophosphate
PG(a-13:0/a-21:0) + CDP-DG(i-13:0/i-19:0) => CL(a-13:0/a-21:0/i-13:0/i-19:0) + Cytidine monophosphate
PG(a-13:0/a-21:0) + CDP-DG(i-13:0/i-20:0) => CL(a-13:0/a-21:0/i-13:0/i-20:0) + Cytidine monophosphate
PG(a-13:0/a-21:0) + CDP-DG(i-13:0/i-21:0) => CL(a-13:0/a-21:0/i-13:0/i-21:0) + Cytidine monophosphate
PG(a-13:0/a-21:0) + CDP-DG(i-13:0/i-22:0) => CL(a-13:0/a-21:0/i-13:0/i-22:0) + Cytidine monophosphate
PG(a-13:0/a-21:0) + CDP-DG(i-13:0/i-24:0) => CL(a-13:0/a-21:0/i-13:0/i-24:0) + Cytidine monophosphate
PG(a-13:0/a-21:0) + CDP-DG(i-14:0/18:2(9Z,11Z)) => CL(a-13:0/a-21:0/i-14:0/18:2(9Z,11Z)) + Cytidine monophosphate
PG(a-13:0/a-21:0) + CDP-DG(i-14:0/a-13:0) => CL(a-13:0/a-21:0/i-14:0/a-13:0) + Cytidine monophosphate
PG(a-13:0/a-21:0) + CDP-DG(i-14:0/a-15:0) => CL(a-13:0/a-21:0/i-14:0/a-15:0) + Cytidine monophosphate
PG(a-13:0/a-21:0) + CDP-DG(i-14:0/a-17:0) => CL(a-13:0/a-21:0/i-14:0/a-17:0) + Cytidine monophosphate
PG(a-13:0/a-21:0) + CDP-DG(i-14:0/a-21:0) => CL(a-13:0/a-21:0/i-14:0/a-21:0) + Cytidine monophosphate
PG(a-13:0/a-21:0) + CDP-DG(i-14:0/a-25:0) => CL(a-13:0/a-21:0/i-14:0/a-25:0) + Cytidine monophosphate
PG(a-13:0/a-21:0) + CDP-DG(i-14:0/i-12:0) => CL(a-13:0/a-21:0/i-14:0/i-12:0) + Cytidine monophosphate
PG(a-13:0/a-21:0) + CDP-DG(i-14:0/i-13:0) => CL(a-13:0/a-21:0/i-14:0/i-13:0) + Cytidine monophosphate
PG(a-13:0/a-21:0) + CDP-DG(i-14:0/i-14:0) => CL(a-13:0/a-21:0/i-14:0/i-14:0) + Cytidine monophosphate
PG(a-13:0/a-21:0) + CDP-DG(i-14:0/i-15:0) => CL(a-13:0/a-21:0/i-14:0/i-15:0) + Cytidine monophosphate
PG(a-13:0/a-21:0) + CDP-DG(i-14:0/i-16:0) => CL(a-13:0/a-21:0/i-14:0/i-16:0) + Cytidine monophosphate
PG(a-13:0/a-21:0) + CDP-DG(i-14:0/i-17:0) => CL(a-13:0/a-21:0/i-14:0/i-17:0) + Cytidine monophosphate
PG(a-13:0/a-21:0) + CDP-DG(i-14:0/i-18:0) => CL(a-13:0/a-21:0/i-14:0/i-18:0) + Cytidine monophosphate
PG(a-13:0/a-21:0) + CDP-DG(i-14:0/i-19:0) => CL(a-13:0/a-21:0/i-14:0/i-19:0) + Cytidine monophosphate
PG(a-13:0/a-21:0) + CDP-DG(i-14:0/i-20:0) => CL(a-13:0/a-21:0/i-14:0/i-20:0) + Cytidine monophosphate
PG(a-13:0/a-21:0) + CDP-DG(i-14:0/i-21:0) => CL(a-13:0/a-21:0/i-14:0/i-21:0) + Cytidine monophosphate
PG(a-13:0/a-21:0) + CDP-DG(i-14:0/i-22:0) => CL(a-13:0/a-21:0/i-14:0/i-22:0) + Cytidine monophosphate
PG(a-13:0/a-21:0) + CDP-DG(i-14:0/i-24:0) => CL(a-13:0/a-21:0/i-14:0/i-24:0) + Cytidine monophosphate
PG(a-13:0/a-21:0) + CDP-DG(i-15:0/18:2(9Z,11Z)) => CL(a-13:0/a-21:0/i-15:0/18:2(9Z,11Z)) + Cytidine monophosphate
PG(a-13:0/a-21:0) + CDP-DG(i-15:0/a-13:0) => CL(a-13:0/a-21:0/i-15:0/a-13:0) + Cytidine monophosphate
PG(a-13:0/a-21:0) + CDP-DG(i-15:0/a-15:0) => CL(a-13:0/a-21:0/i-15:0/a-15:0) + Cytidine monophosphate
PG(a-13:0/a-21:0) + CDP-DG(i-15:0/a-17:0) => CL(a-13:0/a-21:0/i-15:0/a-17:0) + Cytidine monophosphate
PG(a-13:0/a-21:0) + CDP-DG(i-15:0/a-21:0) => CL(a-13:0/a-21:0/i-15:0/a-21:0) + Cytidine monophosphate
PG(a-13:0/a-21:0) + CDP-DG(i-15:0/a-25:0) => CL(a-13:0/a-21:0/i-15:0/a-25:0) + Cytidine monophosphate
PG(a-13:0/a-21:0) + CDP-DG(i-15:0/i-12:0) => CL(a-13:0/a-21:0/i-15:0/i-12:0) + Cytidine monophosphate
PG(a-13:0/a-21:0) + CDP-DG(i-15:0/i-13:0) => CL(a-13:0/a-21:0/i-15:0/i-13:0) + Cytidine monophosphate
PG(a-13:0/a-21:0) + CDP-DG(i-15:0/i-14:0) => CL(a-13:0/a-21:0/i-15:0/i-14:0) + Cytidine monophosphate
PG(a-13:0/a-21:0) + CDP-DG(i-15:0/i-15:0) => CL(a-13:0/a-21:0/i-15:0/i-15:0) + Cytidine monophosphate
PG(a-13:0/a-21:0) + CDP-DG(i-15:0/i-16:0) => CL(a-13:0/a-21:0/i-15:0/i-16:0) + Cytidine monophosphate
PG(a-13:0/a-21:0) + CDP-DG(i-15:0/i-17:0) => CL(a-13:0/a-21:0/i-15:0/i-17:0) + Cytidine monophosphate
PG(a-13:0/a-21:0) + CDP-DG(i-15:0/i-18:0) => CL(a-13:0/a-21:0/i-15:0/i-18:0) + Cytidine monophosphate
PG(a-13:0/a-21:0) + CDP-DG(i-15:0/i-19:0) => CL(a-13:0/a-21:0/i-15:0/i-19:0) + Cytidine monophosphate
PG(a-13:0/a-21:0) + CDP-DG(i-15:0/i-20:0) => CL(a-13:0/a-21:0/i-15:0/i-20:0) + Cytidine monophosphate
PG(a-13:0/a-21:0) + CDP-DG(i-15:0/i-21:0) => CL(a-13:0/a-21:0/i-15:0/i-21:0) + Cytidine monophosphate
PG(a-13:0/a-21:0) + CDP-DG(i-15:0/i-22:0) => CL(a-13:0/a-21:0/i-15:0/i-22:0) + Cytidine monophosphate
PG(a-13:0/a-21:0) + CDP-DG(i-15:0/i-24:0) => CL(a-13:0/a-21:0/i-15:0/i-24:0) + Cytidine monophosphate
PG(a-13:0/a-21:0) + CDP-DG(i-16:0/18:2(9Z,11Z)) => CL(a-13:0/a-21:0/i-16:0/18:2(9Z,11Z)) + Cytidine monophosphate
PG(a-13:0/a-21:0) + CDP-DG(i-16:0/a-13:0) => CL(a-13:0/a-21:0/i-16:0/a-13:0) + Cytidine monophosphate
PG(a-13:0/a-21:0) + CDP-DG(i-16:0/a-15:0) => CL(a-13:0/a-21:0/i-16:0/a-15:0) + Cytidine monophosphate
PG(a-13:0/a-21:0) + CDP-DG(i-16:0/a-17:0) => CL(a-13:0/a-21:0/i-16:0/a-17:0) + Cytidine monophosphate
PG(a-13:0/a-21:0) + CDP-DG(i-16:0/a-21:0) => CL(a-13:0/a-21:0/i-16:0/a-21:0) + Cytidine monophosphate
PG(a-13:0/a-21:0) + CDP-DG(i-16:0/a-25:0) => CL(a-13:0/a-21:0/i-16:0/a-25:0) + Cytidine monophosphate
PG(a-13:0/a-21:0) + CDP-DG(i-16:0/i-12:0) => CL(a-13:0/a-21:0/i-16:0/i-12:0) + Cytidine monophosphate
PG(a-13:0/a-21:0) + CDP-DG(i-16:0/i-13:0) => CL(a-13:0/a-21:0/i-16:0/i-13:0) + Cytidine monophosphate
PG(a-13:0/a-21:0) + CDP-DG(i-16:0/i-14:0) => CL(a-13:0/a-21:0/i-16:0/i-14:0) + Cytidine monophosphate
PG(a-13:0/a-21:0) + CDP-DG(i-16:0/i-15:0) => CL(a-13:0/a-21:0/i-16:0/i-15:0) + Cytidine monophosphate
PG(a-13:0/a-21:0) + CDP-DG(i-16:0/i-16:0) => CL(a-13:0/a-21:0/i-16:0/i-16:0) + Cytidine monophosphate
PG(a-13:0/a-21:0) + CDP-DG(i-16:0/i-17:0) => CL(a-13:0/a-21:0/i-16:0/i-17:0) + Cytidine monophosphate
PG(a-13:0/a-21:0) + CDP-DG(i-16:0/i-18:0) => CL(a-13:0/a-21:0/i-16:0/i-18:0) + Cytidine monophosphate
PG(a-13:0/a-21:0) + CDP-DG(i-16:0/i-19:0) => CL(a-13:0/a-21:0/i-16:0/i-19:0) + Cytidine monophosphate
PG(a-13:0/a-21:0) + CDP-DG(i-16:0/i-20:0) => CL(a-13:0/a-21:0/i-16:0/i-20:0) + Cytidine monophosphate
PG(a-13:0/a-21:0) + CDP-DG(i-16:0/i-21:0) => CL(a-13:0/a-21:0/i-16:0/i-21:0) + Cytidine monophosphate
PG(a-13:0/a-21:0) + CDP-DG(i-16:0/i-22:0) => CL(a-13:0/a-21:0/i-16:0/i-22:0) + Cytidine monophosphate
PG(a-13:0/a-21:0) + CDP-DG(i-16:0/i-24:0) => CL(a-13:0/a-21:0/i-16:0/i-24:0) + Cytidine monophosphate
PG(a-13:0/a-21:0) + CDP-DG(i-17:0/18:2(9Z,11Z)) => CL(a-13:0/a-21:0/i-17:0/18:2(9Z,11Z)) + Cytidine monophosphate
PG(a-13:0/a-21:0) + CDP-DG(i-17:0/a-13:0) => CL(a-13:0/a-21:0/i-17:0/a-13:0) + Cytidine monophosphate
PG(a-13:0/a-21:0) + CDP-DG(i-17:0/a-15:0) => CL(a-13:0/a-21:0/i-17:0/a-15:0) + Cytidine monophosphate
PG(a-13:0/a-21:0) + CDP-DG(i-17:0/a-17:0) => CL(a-13:0/a-21:0/i-17:0/a-17:0) + Cytidine monophosphate
PG(a-13:0/a-21:0) + CDP-DG(i-17:0/a-21:0) => CL(a-13:0/a-21:0/i-17:0/a-21:0) + Cytidine monophosphate
PG(a-13:0/a-21:0) + CDP-DG(i-17:0/a-25:0) => CL(a-13:0/a-21:0/i-17:0/a-25:0) + Cytidine monophosphate
PG(a-13:0/a-21:0) + CDP-DG(i-17:0/i-12:0) => CL(a-13:0/a-21:0/i-17:0/i-12:0) + Cytidine monophosphate
PG(a-13:0/a-21:0) + CDP-DG(i-17:0/i-13:0) => CL(a-13:0/a-21:0/i-17:0/i-13:0) + Cytidine monophosphate
PG(a-13:0/a-21:0) + CDP-DG(i-17:0/i-14:0) => CL(a-13:0/a-21:0/i-17:0/i-14:0) + Cytidine monophosphate
PG(a-13:0/a-21:0) + CDP-DG(i-17:0/i-15:0) => CL(a-13:0/a-21:0/i-17:0/i-15:0) + Cytidine monophosphate
PG(a-13:0/a-21:0) + CDP-DG(i-17:0/i-16:0) => CL(a-13:0/a-21:0/i-17:0/i-16:0) + Cytidine monophosphate
PG(a-13:0/a-21:0) + CDP-DG(i-17:0/i-17:0) => CL(a-13:0/a-21:0/i-17:0/i-17:0) + Cytidine monophosphate
PG(a-13:0/a-21:0) + CDP-DG(i-17:0/i-18:0) => CL(a-13:0/a-21:0/i-17:0/i-18:0) + Cytidine monophosphate
PG(a-13:0/a-21:0) + CDP-DG(i-17:0/i-19:0) => CL(a-13:0/a-21:0/i-17:0/i-19:0) + Cytidine monophosphate
PG(a-13:0/a-21:0) + CDP-DG(i-17:0/i-20:0) => CL(a-13:0/a-21:0/i-17:0/i-20:0) + Cytidine monophosphate
PG(a-13:0/a-21:0) + CDP-DG(i-17:0/i-21:0) => CL(a-13:0/a-21:0/i-17:0/i-21:0) + Cytidine monophosphate
PG(a-13:0/a-21:0) + CDP-DG(i-17:0/i-22:0) => CL(a-13:0/a-21:0/i-17:0/i-22:0) + Cytidine monophosphate
PG(a-13:0/a-21:0) + CDP-DG(i-17:0/i-24:0) => CL(a-13:0/a-21:0/i-17:0/i-24:0) + Cytidine monophosphate
PG(a-13:0/a-21:0) + CDP-DG(i-18:0/18:2(9Z,11Z)) => CL(a-13:0/a-21:0/i-18:0/18:2(9Z,11Z)) + Cytidine monophosphate
PG(a-13:0/a-21:0) + CDP-DG(i-18:0/a-13:0) => CL(a-13:0/a-21:0/i-18:0/a-13:0) + Cytidine monophosphate
PG(a-13:0/a-21:0) + CDP-DG(i-18:0/a-15:0) => CL(a-13:0/a-21:0/i-18:0/a-15:0) + Cytidine monophosphate
PG(a-13:0/a-21:0) + CDP-DG(i-18:0/a-17:0) => CL(a-13:0/a-21:0/i-18:0/a-17:0) + Cytidine monophosphate
PG(a-13:0/a-21:0) + CDP-DG(i-18:0/a-21:0) => CL(a-13:0/a-21:0/i-18:0/a-21:0) + Cytidine monophosphate
PG(a-13:0/a-21:0) + CDP-DG(i-18:0/a-25:0) => CL(a-13:0/a-21:0/i-18:0/a-25:0) + Cytidine monophosphate
PG(a-13:0/a-21:0) + CDP-DG(i-18:0/i-12:0) => CL(a-13:0/a-21:0/i-18:0/i-12:0) + Cytidine monophosphate
PG(a-13:0/a-21:0) + CDP-DG(i-18:0/i-13:0) => CL(a-13:0/a-21:0/i-18:0/i-13:0) + Cytidine monophosphate
PG(a-13:0/a-21:0) + CDP-DG(i-18:0/i-14:0) => CL(a-13:0/a-21:0/i-18:0/i-14:0) + Cytidine monophosphate
PG(a-13:0/a-21:0) + CDP-DG(i-18:0/i-15:0) => CL(a-13:0/a-21:0/i-18:0/i-15:0) + Cytidine monophosphate
PG(a-13:0/a-21:0) + CDP-DG(i-18:0/i-16:0) => CL(a-13:0/a-21:0/i-18:0/i-16:0) + Cytidine monophosphate
PG(a-13:0/a-21:0) + CDP-DG(i-18:0/i-17:0) => CL(a-13:0/a-21:0/i-18:0/i-17:0) + Cytidine monophosphate
PG(a-13:0/a-21:0) + CDP-DG(i-18:0/i-18:0) => CL(a-13:0/a-21:0/i-18:0/i-18:0) + Cytidine monophosphate
PG(a-13:0/a-21:0) + CDP-DG(i-18:0/i-19:0) => CL(a-13:0/a-21:0/i-18:0/i-19:0) + Cytidine monophosphate
PG(a-13:0/a-21:0) + CDP-DG(i-18:0/i-20:0) => CL(a-13:0/a-21:0/i-18:0/i-20:0) + Cytidine monophosphate
PG(a-13:0/a-21:0) + CDP-DG(i-18:0/i-21:0) => CL(a-13:0/a-21:0/i-18:0/i-21:0) + Cytidine monophosphate
PG(a-13:0/a-21:0) + CDP-DG(i-18:0/i-22:0) => CL(a-13:0/a-21:0/i-18:0/i-22:0) + Cytidine monophosphate
PG(a-13:0/a-21:0) + CDP-DG(i-18:0/i-24:0) => CL(a-13:0/a-21:0/i-18:0/i-24:0) + Cytidine monophosphate
PG(a-13:0/a-21:0) + CDP-DG(i-19:0/18:2(9Z,11Z)) => CL(a-13:0/a-21:0/i-19:0/18:2(9Z,11Z)) + Cytidine monophosphate
PG(a-13:0/a-21:0) + CDP-DG(i-19:0/a-13:0) => CL(a-13:0/a-21:0/i-19:0/a-13:0) + Cytidine monophosphate
PG(a-13:0/a-21:0) + CDP-DG(i-19:0/a-15:0) => CL(a-13:0/a-21:0/i-19:0/a-15:0) + Cytidine monophosphate